One subsystem of KB1 (AGStecher/OMM12-Resource), a genome-scale metabolic model of Enterococcus faecalis: 19 reactions and 5 genes.

1. Adenosine ribohydrolase, EC 3.2.2.1
   H2O + Adenosine => Adenine + D-Ribose  (cytosol)
   Genes: QQR12446_1 or QQR12918_1

2. Xanthosine ribohydrolase, EC 3.2.2.1
   H2O + Xanthosine <=> D-Ribose + XAN  (cytosol)
   Genes: QQR12446_1 or QQR12918_1

3. N-D-ribosylpurine ribohydrolase, EC 3.2.2.1
   H2O + Nebularine <=> D-Ribose + Purine  (cytosol)
   Genes: QQR12446_1 or QQR12918_1

4. N-D-ribosylpurine ribohydrolase, EC 3.2.2.1
   H2O + Nebularine <=> Purine + beta-D-Ribofuranose  (cytosol)
   Genes: QQR12446_1 or QQR12918_1

5. Adenosine ribohydrolase, EC 3.2.2.1
   H2O + Adenosine <=> Adenine + beta-D-Ribofuranose  (cytosol)
   Genes: QQR12446_1 or QQR12918_1

6. AMP:diphosphate phospho-D-ribosyltransferase, EC 2.4.2.8
   PRPP + Adenine => PPi + H+ + AMP  (cytosol)
   Genes: QQR11089_1 or QQR12299_1

7. Guanosine ribohydrolase, EC 3.2.2.1
   H2O + Guanosine <=> Guanine + beta-D-Ribofuranose  (cytosol)
   Genes: QQR12446_1 or QQR12918_1

8. GMP:diphosphate 5-phospho-alpha-D-ribosyltransferase, EC 2.4.2.22
   PRPP + Guanine => PPi + H+ + GMP  (cytosol)
   Genes: QQR11089_1 or QQR12299_1 or QQR12643_1

9. Inosine ribohydrolase, EC 3.2.2.1
   H2O + Inosine <=> HYXN + beta-D-Ribofuranose  (cytosol)
   Genes: QQR12446_1 or QQR12918_1

10. IMP:diphosphate phospho-D-ribosyltransferase, EC 2.4.2.8
   PRPP + HYXN => PPi + H+ + IMP  (cytosol)
   Genes: QQR11089_1

11. Xanthosine ribohydrolase, EC 3.2.2.1
   H2O + Xanthosine <=> XAN + beta-D-Ribofuranose  (cytosol)
   Genes: QQR12446_1 or QQR12918_1

12. XMP:pyrophosphate phosphoribosyltransferase, EC 2.4.2.22
   PRPP + XAN => PPi + H+ + XMP  (cytosol)
   Genes: QQR11089_1 or QQR12643_1

13. N-Ribosylnicotinamide ribohydrolase, EC 3.2.2.1
   H2O + N-Ribosylnicotinamide => H+ + Nicotinamide + D-Ribose  (cytosol)
   Genes: QQR12446_1 or QQR12918_1

14. Guanosine ribohydrolase, EC 3.2.2.1
   H2O + Guanosine => D-Ribose + Guanine  (cytosol)
   Genes: QQR12446_1 or QQR12918_1

15. Inosine ribohydrolase, EC 3.2.2.1
   H2O + Inosine => D-Ribose + HYXN  (cytosol)
   Genes: QQR12446_1 or QQR12918_1

16. 6-thioinosine 5'-monophosphate:diphosphate phospho-D-ribosyltransferase, EC 2.4.2.8
   PRPP + Mercaptopurine <=> PPi + 6-Thioinosine 5'-monophosphate  (cytosol)
   Genes: QQR11089_1

17. 6-methylthiopurine 5'-monophosphate ribonucleotide:diphosphate phospho-D-ribosyltransferase, EC 2.4.2.8
   PRPP + 6-Methylmercaptopurine => PPi + 6-Methylthioinosine-5'-monophosphate  (cytosol)
   Genes: QQR11089_1

18. 6-thioguanosine monophosphate:diphosphate phospho-D-ribosyltransferase, EC 2.4.2.8
   PRPP + Thioguanine <=> PPi + 6-Thioguanosine monophosphate  (cytosol)
   Genes: QQR11089_1

19. N-ribosylnicotinamide ribohydrolase, EC 3.2.2.1
   H2O + N-Ribosylnicotinamide => H+ + Nicotinamide + beta-D-Ribofuranose  (cytosol)
   Genes: QQR12446_1 or QQR12918_1

Subsystem: guanine and guanosine salvage II